# Homologous recombination - Bacillus cereus G9842
KEGG pathway bcg03440
Organism: Bacillus cereus G9842 (Prokaryotes > Bacteria > Bacilli > Bacillus)
Projected from a reference pathway through KEGG orthologs, so not all of it need apply to this organism.
Class: Genetic Information Processing > Replication and repair

[Genes]
recJ (BCG9842_B0707): single-stranded-DNA-specific exonuclease RecJ [K07462; EC 3.1.-.-]
ssb2 (BCG9842_B3142): single-stranded DNA-binding protein [K03111]
ssb1 (BCG9842_B5335): single-stranded DNA-binding protein [K03111]
BCG9842_A0065: single-strand binding protein, putative [K03111]
BCG9842_0242: single-strand binding protein family [K03111]
recF (BCG9842_B5316): DNA replication and repair protein RecF [K03629]
recO (BCG9842_B0821): recombination protein O [K03584]
recR (BCG9842_B5292): recombination protein RecR [K06187]
recA (BCG9842_B1421): protein RecA [K03553]
polA (BCG9842_B0541): DNA polymerase I [K02335; EC 2.7.7.7]
ruvA (BCG9842_B0695): Holliday junction DNA helicase RuvA [K03550]
ruvB (BCG9842_B0696): Holliday junction DNA helicase RuvB [K03551; EC 5.6.2.4]
recG (BCG9842_B1289): ATP-dependent DNA helicase RecG [K03655; EC 5.6.2.4]
BCG9842_B0722: putative helicase [K03581; EC 3.1.11.5]
dnaE_1 (BCG9842_B0523): DNA polymerase III, alpha subunit [K02337; EC 2.7.7.7]
dnaE_2 (BCG9842_A0045): DNA polymerase III, alpha subunit [K02337; EC 2.7.7.7]
polC (BCG9842_B1328): DNA polymerase III, alpha subunit, Gram-positive type [K03763; EC 2.7.7.7]
dnaN2 (BCG9842_B2604): DNA polymerase III, beta subunit [K02338; EC 2.7.7.7]
dnaN1 (BCG9842_B5318): DNA polymerase III, beta subunit [K02338; EC 2.7.7.7]
dnaN (BCG9842_0186): DNA polymerase III, beta subunit [K02338; EC 2.7.7.7]
dnaX (BCG9842_B5294): DNA polymerase III, gamma and tau subunits [K02343; EC 2.7.7.7]
BCG9842_0015: DNA polymerase III subunit gamma/tau [K02343; EC 2.7.7.7]
holA_1 (BCG9842_B0794): DNA polymerase III, delta subunit [K02340; EC 2.7.7.7]
holA_2 (BCG9842_0043): DNA polymerase III, delta subunit [K02340; EC 2.7.7.7]
holB (BCG9842_B5280): DNA polymerase III, delta prime subunit [K02341; EC 2.7.7.7]
BCG9842_0093: DNA polymerase III subunit delta' [K02341; EC 2.7.7.7]
BCG9842_B1597: putative DNA polymerase III, epsilon subunit [K02342; EC 2.7.7.7]
priA (BCG9842_B1276): primosomal protein N` [K04066; EC 5.6.2.4]
